Shewanella_baltica_A7_bc53__testmultiplegenomes_RAST_fbamodel_SEED_model (TheMEMOLab/SalmonMicrobialGenomeAtlas_SMGA): Peptidoglycan biosynthesis
Organism: Shewanella baltica
7 reactions and 6 genes.
The model file names no subsystems; reactions are grouped by the subsystem or pathway that their identifiers have in BiGG, VMH, KEGG or MetaCyc, so a group may be only a fragment of its pathway.

1. UDP-N-acetylmuramoyl-L-alanyl-D-glutamyl-L-lysine:alanyl-D-alanine, EC 6.3.2.10
   ATP + Ala-Ala + UDP-N-acetylmuramoyl-L-alanyl-gamma-D-glutamyl-L-lysine => ADP + Phosphate + H+ + UDPMurAc(oyl-L-Ala-D-gamma-Glu-L-Lys-D-Ala-D-Ala)  (cytosol_0)
   Genes: Shewanella_baltica_A7_bc53__testmultiplegenomes.RAST.CDS.446

2. UDPMurAcoyl L Ala D gamma Glu L Lys D Ala D Ala undecaprenyl phosphate phospho N acetylmuramoyl pentapeptide transferase, EC 2.7.8.13
   Undecaprenylphosphate + UDPMurAc(oyl-L-Ala-D-gamma-Glu-L-Lys-D-Ala-D-Ala) <=> UMP + MurAc(oyl-L-Ala-D-gamma-Glu-L-Lys-D-Ala-D-Ala)-diphospho- undecaprenol  (cytosol_0)
   Genes: Shewanella_baltica_A7_bc53__testmultiplegenomes.RAST.CDS.447

3. UDP N acetylmuramoyl L alanyl gamma D glutamyl meso 2 6 diaminopimeloyl D alanyl D alanine undecaprenyl phosphate phospho N acetylmuramoyl pentapeptide transferase, EC 2.7.8.13
   Undecaprenylphosphate + UDP-N-acetylmuramoyl-L-alanyl-D-glutamyl-6-carboxy-L-lysyl-D-alanyl- D-alanine <=> UMP + Undecaprenyl-diphospho-N-acetylmuramoyl-L-alanyl-D-glutamyl-meso-2-6-diaminopimeloyl-D-alanyl-D-alanine  (cytosol_0)
   Genes: Shewanella_baltica_A7_bc53__testmultiplegenomes.RAST.CDS.447

4. UDP N acetyl D glucosamine undecaprenyl diphospho N acetylmuramoyl L alanyl gamma D glutamyl meso 2 6 diaminopimeloyl D alanyl D alanine 4 beta N acetylglucosaminlytransferase, EC 2.4.1.227
   UDP-N-acetylglucosamine + Undecaprenyl-diphospho-N-acetylmuramoyl-L-alanyl-D-glutamyl-meso-2-6-diaminopimeloyl-D-alanyl-D-alanine <=> UDP + Undecaprenyl-diphospho-N-acetylmuramoyl--N-acetylglucosamine-L-ala-D-glu-meso-2-6-diaminopimeloyl-D-ala-D-ala  (cytosol_0)
   Genes: Shewanella_baltica_A7_bc53__testmultiplegenomes.RAST.CDS.450

5. UDP N acetyl D glucosamine N acetyl alpha D muramyloyl L Ala gamma D Glu L Lys D Ala D Ala diphosphoundecaprenol 4 beta N acetylglucosaminlytransferase, EC 2.4.1.227
   UDP-N-acetylglucosamine + MurAc(oyl-L-Ala-D-gamma-Glu-L-Lys-D-Ala-D-Ala)-diphospho- undecaprenol <=> UDP + Undecaprenyl-diphospho-N-acetylmuramoyl-(N-acetylglucosamine)-L-alanyl-gamma-D-glutamyl-L-lysyl-D-alanyl-D-alanine  (cytosol_0)
   Genes: Shewanella_baltica_A7_bc53__testmultiplegenomes.RAST.CDS.450

6. Undecaprenyl diphospho N acetylmuramoyl N acetylglucosamine L alanyl gamma D glutamyl L lysyl D alanyl D alanine ammonia ligase ADP forming, EC 6.3.5.-
   ATP + NH3 + Undecaprenyl-diphospho-N-acetylmuramoyl-(N-acetylglucosamine)-L-alanyl-gamma-D-glutamyl-L-lysyl-D-alanyl-D-alanine => ADP + Phosphate + H+ + Undecaprenyl-diphospho-N-acetylmuramoyl-(N-acetylglucosamine)-L-alanyl-D-isoglutaminyl-L-lysyl-D-alanyl-D-alanine  (cytosol_0)
   Genes: Shewanella_baltica_A7_bc53__testmultiplegenomes.RAST.CDS.2616 or Shewanella_baltica_A7_bc53__testmultiplegenomes.RAST.CDS.342

7. Undecaprenyl-diphosphate phosphohydrolase, EC 3.6.1.27
   H2O + Bactoprenyl diphosphate => Phosphate + 2 H+ + Undecaprenylphosphate  (cytosol_0)
   Genes: Shewanella_baltica_A7_bc53__testmultiplegenomes.RAST.CDS.3557